A KEGG organism pathway
Organism: Mycobacterium tuberculosis KZN 4207 (Prokaryotes > Bacteria > Actinomycetota > Mycobacterium)
Genes are placed on KEGG's reference pathway by orthology. The organism may not use every step.

Genes
TBSG_01054: ribonuclease III rnc [K03685; EC 3.1.26.3]
TBSG_01471: oligoribonuclease orn [K13288; EC 3.1.-.-]

This pathway is Ribosome biogenesis in eukaryotes - Mycobacterium tuberculosis KZN 4207.
KEGG pathway mtk03008
Class: Genetic Information Processing > Translation

Ribosomes are the cellular factories responsible for making proteins. In eukaryotes, ribosome biogenesis involves the production and correct assembly of four rRNAs and about 80 ribosomal proteins. It requires hundreds of factors not present in the mature particle. In the absence of these proteins, ribosome biogenesis is stalled and cell growth is terminated even under optimal growth conditions. The primary pre-rRNA transcript is assembled into the 90S pre-ribosome, which contains both 40S and 60S assembly factors. Within this complex, the pre-rRNA is cleaved. pre-60S ribosomes are subjected to several sequential processing steps in the nucleoplasm involving numerous assembly intermediates before it is exported to the cytoplasm and matured into the 60S ribosomal subunit. The pre-40S ribosome is matured to the small ribosomal subunit in the cytoplasm by cleavage.
